One subsystem of Path2Models BMID000000142732, a genome-scale metabolic model of butyrate-producing bacterium SM4/1: 6 reactions and 6 genes.
The model assigns no subsystems; reactions are grouped by the KEGG pathway of their KEGG reaction, so a group may be only a fragment of its pathway. Arrows are two-way because the pipeline did not curate directions.

1. acyl-CoA:1-acyl-sn-glycerol-3-phosphate 2-O-acyltransferase, EC 2.3.1.51
   a 1,2-diacylglycerol-3-phosphate + CoA ⇌ 1-acyl-sn-glycerol 3-phosphate + acyl-CoA  (intracellular)
   Genes: CL3_16910

2. acyl-CoA:sn-glycerol-3-phosphate 1-O-acyltransferase, EC 2.3.1.15
   CoA + 1-acyl-sn-glycerol 3-phosphate ⇌ acyl-CoA + sn-glycerol 3-phosphate(2-)  (intracellular)
   Genes: CL3_05770

3. ATP:glycerol 3-phosphotransferase, EC 2.7.1.30
   H(+) + sn-glycerol 3-phosphate(2-) + ADP ⇌ ATP + alditol  (intracellular)
   Genes: CL3_07730 or CL3_29080

4. sn-glycerol-3-phosphate phosphohydrolase, EC 3.1.3.21
   H2O + sn-glycerol 3-phosphate(2-) ⇌ alditol + phosphate  (intracellular)
   Genes: CL3_07730 or CL3_29080

5. ATP:glycerone phosphotransferase, EC 2.7.1.29
   H(+) + ADP + glycerone phosphate ⇌ ATP + glycerone  (intracellular)
   Genes: CL3_30350

6. Digalactosyl-diacylglycerol galactohydrolase, EC 3.2.1.22
   3-[alpha-D-galactosyl-(1->6)-beta-D-galactosyl]-1,2-diacyl-sn-glycerol + H2O ⇌ D-galactopyranose + 1,2-diacyl-3-beta-D-galactosyl-sn-glycerol  (intracellular)
   Genes: CL3_25100

Genes: CL3_16910, CL3_05770, CL3_30350, CL3_07730, CL3_29080, CL3_25100

Subsystem: Glycerolipid metabolism